Generated by homology with MetaCyc database (JunGeng/Microbiota-D3): L-histidine degradation VI
Organism: Bacteroides ovatus
3 reactions and 4 genes.

reaction | equation | compartment | EC | gene rule | PMID
histidase | L-histidine -> ammonium + urocanate | system | 4.3.1.3 | hutH or Bovatus_RS19955 | -
urocanase | urocanate + H2O -> 4-imidazolone-5-propanoate | system | 4.2.1.49 | Bovatus_RS13375 | -
imidazolone-5-propionate hydrolase;imidazole propionase;imidazolonepropionase | 4-imidazolone-5-propanoate + H2O -> N-formimino-L-glutamate | system | 3.5.2.7 | hutI | 16990261